Serotonin and melatonin biosynthesis in Homo sapiens
Subsystem of RPMI_8226 (SysBioChalmers/EnzymeConstrained_humanModels), a genome-scale metabolic model of Homo sapiens. It holds 5 reactions and 8 genes.

reaction | equation | compartment | EC | gene rule | PMID
HMR_4537 | O2 + tetrahydrobiopterin + tryptophan => 4alpha-hydroxytetrahydrobiopterin + 5-hydroxy-L-tryptophan | cytosol | 1.14.16.4 | TPH1 | -
HMR_4548 | 6-hydroxymelatonin + H+ <=> hydroxide + melatonin | cytosol | 1.14.14.1 | CYP1A1 | 12044950
HMR_4559 | 5-hydroxyindoleacetaldehyde + H2O + NAD+ => 5-hydroxyindoleacetate + 2 H+ + NADH | cytosol | 1.2.1.3 | ALDH3A2 or ALDH1B1 or ALDH9A1 | 8155713, 8605195
HMR_4561 | 5-hydroxyindoleacetaldehyde + H+ + NADPH <=> 5-hydroxytryptophol + NADP+ | cytosol | 1.1.1.1 | ADH5 | 10336614
HMR_4563 | 5-hydroxytryptophol + SAM => 5-methoxytryptophol + H+ + SAH | cytosol | 2.1.1.6 | COMT or LRRC51 | 7743212, 11821057

Genes: TPH1, CYP1A1, ALDH3A2, ALDH1B1, ALDH9A1, ADH5, COMT, LRRC51